One carbon pool by folate in Alistipes sp. HGB5
Subsystem of 908612.0 (lanl/friendlyNets), a genome-scale metabolic model of Alistipes sp. HGB5. It holds 9 reactions and 7 genes.
The model file names no subsystems; reactions are grouped by the subsystem or pathway that their identifiers have in BiGG, VMH, KEGG or MetaCyc, so a group may be only a fragment of its pathway.

reaction | equation | compartment | EC | gene rule | PMID
5-methyltetrahydrofolate:NADP+ oxidoreductase | NADP + 5-Methyltetrahydrofolate <-> NADPH + 5-10-Methylenetetrahydrofolate + H+ | cytosol | 1.5.1.20 | EFR57510.1 | -
5,10-methylenetetrahydrofolate:NADP+ oxidoreductase | NADP + 5-10-Methylenetetrahydrofolate <-> 5-10-Methenyltetrahydrofolate + NADPH | cytosol | 1.5.1.5 | EFR57954.1 | -
5,10-Methenyltetrahydrofolate 5-hydrolase(decyclizing) | H2O + 5-10-Methenyltetrahydrofolate <-> H+ + 10-Formyltetrahydrofolate | cytosol | 3.5.4.9 | EFR57954.1 | -
5-Formiminotetrahydrofolate ammonia-lyase (cyclizing) | NH3 + 5-10-Methenyltetrahydrofolate -> 5-Formiminotetrahydrofolate + 2 H+ | cytosol | 4.3.1.4 | EFR57126.1 | -
rxn03005 | N-Formyl-GAR + 2 H+ + Tetrahydrofolate <-> GAR + H2O + 5-10-Methenyltetrahydrofolate | cytosol | 2.1.2.2 | EFR57973.1 | -
S-Aminomethyldihydrolipoylprotein:(6S)-tetrahydrofolate aminomethyltransferase (ammonia-forming) | H2O + 5-10-Methenyltetrahydrofolate <-> H+ + 5-Formyltetrahydrofolate | cytosol | 2.1.2.10 | EFR58650.1 | -
5-Formyltetrahydrofolate cyclo-ligase (ADP-forming) | 5-Formyltetrahydrofolate + ATP -> ADP + Phosphate + 5-10-Methenyltetrahydrofolate | cytosol | 6.3.3.2 | EFR57871.1 | -
5,6,7,8-Tetrahydrofolate:NADP+ oxidoreductase | NADP + Tetrahydrofolate <-> NADPH + H+ + Dihydrofolate | cytosol | 1.5.1.3 | EFR58904.1 | -
Dihydrofolate:NADP+ oxidoreductase | Dihydrofolate + NADP <-> Folate + NADPH + H+ | cytosol | 1.5.1.3 | EFR58904.1 | -

Genes: EFR57510.1, EFR57954.1, EFR57126.1, EFR57871.1, EFR57973.1, EFR58650.1, EFR58904.1